De Novo Triacylglycerol Biosynthesis TG(18:4(6Z,9Z,12Z,15Z)/24:0/20:4(8Z,11Z,14Z,17Z)) (SMP0157972, PW159641)

Organism: Bos taurus
Category: Metabolite Pathway / Metabolic
Propagated by homology from SMP0025799

Reactions among these elements:
1. Dihydroxyacetone phosphate + NADH => Glycerol 3-phosphate + NAD; catalysed by Glycerol-3-phosphate dehydrogenase [NAD(+)], cytoplasmic (GPD1)
2. Stearidonoyl-CoA + Glycerol 3-phosphate => Coenzyme A + LysoPA(18:4(6Z,9Z,12Z,15Z)/0:0); catalysed by Glycerol-3-phosphate acyltransferase (GNPAT)
3. LysoPA(18:4(6Z,9Z,12Z,15Z)/0:0) + Tetracosanoyl-CoA   => Coenzyme A + PA(18:4(6Z,9Z,12Z,15Z)/24:0); catalysed by 1-Acyl-sn-glycerol-3-phosphate acyltransferase (AGPAT1)
4. PA(18:4(6Z,9Z,12Z,15Z)/24:0) + Water => DG(18:4(6Z,9Z,12Z,15Z)/24:0/0:0) + Phosphate; catalysed by Phosphatidate phosphatase
5. DG(18:4(6Z,9Z,12Z,15Z)/24:0/0:0) + Eicosatetraenoyl-CoA => TG(18:4(6Z,9Z,12Z,15Z)/24:0/20:4(8Z,11Z,14Z,17Z)) + Coenzyme A; catalysed by Diacylglycerol O-acyltransferase

Proteins:
Glycerol-3-phosphate dehydrogenase [NAD(+)], cytoplasmic (GPD1, Q5EA88)

Metabolites:
Coenzyme A; DG(18:4(6Z,9Z,12Z,15Z)/24:0/0:0); Dihydroxyacetone phosphate; Eicosatetraenoyl-CoA; Glycerol 3-phosphate; Hydrogen Ion; LysoPA(18:4(6Z,9Z,12Z,15Z)/0:0); NAD; NADH; PA(18:4(6Z,9Z,12Z,15Z)/24:0); Phosphate; Stearidonoyl-CoA; Tetracosanoyl-CoA  ; TG(18:4(6Z,9Z,12Z,15Z)/24:0/20:4(8Z,11Z,14Z,17Z)); Water

Summary:
A triglyceride (TG, triacylglycerol, TAG, or triacylglyceride) is an ester derived from glycerol and three fatty acids. Triglycerides are the main constituents of body fat in humans and other animals, as well as vegetable fat. They are also present in the blood to enable the bidirectional transference of adipose fat and blood glucose from the liver, and are a major component of human skin oils. (Wikipedia) De novo biosynthesis of triglycerides is also known as the phosphatidic acid pathway, and it is mainly associated with the liver and adipose tissue. All membrane-localized enzymes are coloured dark green in the image. First, dihydroxyacetone phosphate (or glycerone phosphate) from glycolysis is used by the cytosolic enzyme glycerol-3-phosphate dehydrogenase [NAD(+)] to synthesize sn-glycerol 3-phosphate. Second, the mitochondrial outer membrane enzyme glycerol-3-phosphate acyltransferase esterifies an acyl-group to the sn-1 position of sn-glycerol 3-phosphate to form 1-acyl-sn-glycerol 3-phosphate (lysophosphatidic acid or LPA). The next three steps are localized to the endoplasmic reticulum membrane. The enzyme 1-acyl-sn-glycerol-3-phosphate acyltransferase converts LPA into phosphatidic acid (1,2-diacyl-sn-glycerol 3-phosphate) by esterifying an acyl-group to the sn-2 position of the glycerol backbone. Next, magnesium-dependent phosphatidate phosphatase catalyzes the conversion of phosphatidic acid into diacylglycerol. Last, the enzyme diacylglycerol O-acyltransferase synthesizes triacylglycerol from diacylglycerol and a fatty acyl-CoA.

References:
PMID 16305752, PMID 16276094, PMID 11860120, PMID 19393038, PMID 11827942, PMID 12077321